Gut microbiome atlas model msp_0538: Primary bile acid biosynthesis
Organism: Phascolarctobacterium succinatutens (metagenomic species pangenome msp_0538)
4 reactions.
The model file names no subsystems; reactions are grouped by the subsystem or pathway that their identifiers have in BiGG, VMH, KEGG or MetaCyc, so a group may be only a fragment of its pathway.

1. Taurocholate amidohydrolase (rxn02015), EC 3.5.1.24
   H2O + Taurocholate <=> Taurine + Cholate  (cytosol)

2. chenodeoxycholoyltaurine amidohydrolase (rxn02796), EC 3.5.1.24, 3.5.1.74
   H2O + Taurochenodeoxycholate <=> Taurine + Chenodiol  (cytosol)

3. Glycochenodeoxycholate amidohydrolase (rxn02795), EC 3.5.1.24
   H2O + Glycochenodeoxycholate <=> Glycine + Chenodiol  (cytosol)

4. Glycocholate amidohydrolase (rxn04068), EC 3.5.1.24
   H2O + Glycocholate <=> Glycine + Cholate  (cytosol)